One subsystem of Path2Models BMID000000141303, a genome-scale metabolic model of Mycobacterium intracellulare MOTT-02: 5 reactions and 28 genes.
The model assigns no subsystems; reactions are grouped by the KEGG pathway of their KEGG reaction, so a group may be only a fragment of its pathway. Arrows are two-way because the pipeline did not curate directions.

- H2O + crotonoyl-CoA(4-) <=> (S)-3-hydroxybutanoyl-CoA(4-) in the intracellular. (S)-3-Hydroxybutanoyl-CoA hydro-lyase (EC 4.2.1.-, 4.2.1.116, 4.2.1.17, 4.2.1.55), encoded by OCO_02510 or OCO_05190 or OCO_05520 or OCO_05770 or OCO_08460 or OCO_08970 or OCO_09560 or OCO_10970 or OCO_10980 or OCO_11930 or OCO_13380 or OCO_17470 or OCO_19410 or OCO_31590 or OCO_34050 or OCO_35170 or OCO_37300 or OCO_38410 or OCO_43890 or OCO_43910 or OCO_44260 or OCO_45890 or OCO_48740.
- H2O + Benzoyl phosphate <=> 2 H(+) + benzoate + phosphate in the intracellular. Benzoyl phosphate phosphohydrolase (EC 3.6.1.7), encoded by OCO_36180.
- H2O + benzamide <=> NH4(+) + benzoate in the intracellular. Acylamide aminohydrolase (EC 3.5.1.13, 3.5.1.4, 3.5.5.1), encoded by OCO_15150 or OCO_20160 or OCO_35770.
- H2O + NADP(+) + Thiobenzamide S,S-dioxide <=> H(+) + dioxygen + NADPH + Thiobenzamide S-oxide in the intracellular. R07837 (EC 1.14.13.-), encoded by OCO_01800.
- H2O + NADP(+) + Thiobenzamide S-oxide <=> H(+) + Thiobenzamide + dioxygen + NADPH in the intracellular. R07836 (EC 1.14.13.-), encoded by OCO_01800.

Genes: OCO_02510, OCO_05190, OCO_05520, OCO_05770, OCO_08460, OCO_08970, OCO_09560, OCO_10970, OCO_10980, OCO_11930, OCO_13380, OCO_17470, OCO_19410, OCO_31590, OCO_34050, OCO_35170, OCO_37300, OCO_38410, OCO_43890, OCO_43910, OCO_44260, OCO_45890, OCO_48740, OCO_36180, OCO_01800, OCO_15150, OCO_20160, OCO_35770

Subsystem: Aminobenzoate degradation